Pathway: Bacterial secretion system - Aurantimicrobium sp. INA4
KEGG pathway aut03070
Organism: Aurantimicrobium sp. INA4 (Prokaryotes > Bacteria > Actinomycetota > Aurantimicrobium)
Genes are placed on KEGG's reference pathway by orthology. The organism may not use every step.
Only part of this genome's gene assignments is listed here.
Class: Environmental Information Processing > Membrane transport

Gram-negative bacteria secrete a wide range of proteins whose functions include biogenesis of organelles, such as pilli and flagella, nutrient acquisition, virulence, and efflux of drugs and other toxins. Six distinct secretion systems have been shown to mediate protein export through the inner and outer membranes of Gram-negative bacteria. These pathways are highly conserved throughout the Gram-negative bacterial species. In Gram-positive bacteria, secreted proteins are commonly translocated across the single membrane by the Sec pathway or the two-arginine (Tat) pathway.

Genes:
* secA (AINA4_12140): preprotein translocase subunit SecA [K03070; EC 7.4.2.8]
* secF (AINA4_08330): preprotein translocase subunit SecF [K03074]
* secG (AINA4_09360): preprotein translocase subunit SecG [K03075]
* secY (AINA4_01940): preprotein translocase subunit SecY [K03076]
* ffh (AINA4_10200): signal recognition particle subunit SRP54 [K03106; EC 3.6.5.4]
* tatA (AINA4_07530): sec-independent protein translocase protein TatA [K03116]
* tatC (AINA4_07540): sec-independent protein translocase protein TatC [K03118]
